ecModel_batch (SysBioChalmers/EnzymeConstrained_humanModels): Glycolysis / Gluconeogenesis
Organism: Homo sapiens
127 reactions and 54 genes.

- ethanol + NAD+ → pmet_HMR_3905 in the cytosol. (arm), encoded by ADHFE1 or ADH6 or PTGR3 or ADH5 or ADH4.
- pmet_HMR_3905 [cytosol] + 0.0064977 prot_Q8IWW8 [extracellular] → acetaldehyde [cytosol] + H+ [cytosol] + NADH [cytosol]. (No1), encoded by ADHFE1.
- acetaldehyde + H2O + NADP+ → pmet_HMR_4283 in the cytosol. (arm), encoded by ALDH3B1 or ALDH3A1.
- pmet_HMR_4283 [cytosol] + 7.1592e-06 prot_P43353 [extracellular] → acetate [cytosol] + H+ [cytosol] + NADPH [cytosol]. (No1), encoded by ALDH3B1.
- acetate [cytosol] + ATP [cytosol] + CoA [cytosol] + 2.9551e-08 prot_Q9NR19 [extracellular] → acetyl-CoA [cytosol] + AMP [cytosol] + PPi [cytosol]. (No1), encoded by ACSS2.
- acetate [cytosol] + ATP [cytosol] + 2.9551e-08 prot_Q9NR19 [extracellular] → acetyl adenylate [cytosol] + PPi [cytosol]. (No1), encoded by ACSS2.
- acetyl adenylate [cytosol] + CoA [cytosol] + 1.917e-06 prot_Q9NR19 [extracellular] → acetyl-CoA [cytosol] + AMP [cytosol]. (No1), encoded by ACSS2.
- pmet_HMR_4283 [cytosol] + 7.1592e-06 prot_P30838 [extracellular] → acetate [cytosol] + H+ [cytosol] + NADPH [cytosol]. (No2), encoded by ALDH3A1.
- pmet_HMR_3905 [cytosol] + 9.0481e-06 prot_P28332 [extracellular] → acetaldehyde [cytosol] + H+ [cytosol] + NADH [cytosol]. (No2), encoded by ADH6.
- pmet_HMR_3905 [cytosol] + 0.00057249 prot_Q8N4Q0 [extracellular] → acetaldehyde [cytosol] + H+ [cytosol] + NADH [cytosol]. (No3), encoded by PTGR3.
- pmet_HMR_3905 [cytosol] + 1.5288e-07 prot_P11766 [extracellular] → acetaldehyde [cytosol] + H+ [cytosol] + NADH [cytosol]. (No4), encoded by ADH5.
- pmet_HMR_3905 [cytosol] + 9.0481e-06 prot_P08319 [extracellular] → acetaldehyde [cytosol] + H+ [cytosol] + NADH [cytosol]. (No5), encoded by ADH4.
- ethanol [cytosol] + NADP+ [cytosol] + 2.0839e-07 prot_P14550 [extracellular] → acetaldehyde [cytosol] + H+ [cytosol] + NADPH [cytosol]. (No1), encoded by AKR1A1.
- CoA + NAD+ + pyruvate → pmet_HMR_4137 in the mitochondria. (arm), encoded by DLD or PDHX or PDHA1 or DLAT or PDHB.
- pmet_HMR_4137 [mitochondria] + 4.8393e-07 prot_P09622 [extracellular] → acetyl-CoA [mitochondria] + CO2 [mitochondria] + H+ [mitochondria] + NADH [mitochondria]. (No1), encoded by DLD.
- pmet_HMR_4137 [mitochondria] + 4.8393e-07 prot_O00330 [extracellular] → acetyl-CoA [mitochondria] + CO2 [mitochondria] + H+ [mitochondria] + NADH [mitochondria]. (No2), encoded by PDHX.
- pmet_HMR_4137 [mitochondria] + 3.9739e-06 prot_P08559 [extracellular] → acetyl-CoA [mitochondria] + CO2 [mitochondria] + H+ [mitochondria] + NADH [mitochondria]. (No3), encoded by PDHA1.
- pmet_HMR_4137 [mitochondria] + 4.2955e-06 prot_P10515 [extracellular] → acetyl-CoA [mitochondria] + CO2 [mitochondria] + H+ [mitochondria] + NADH [mitochondria]. (No4), encoded by DLAT.
- pmet_HMR_4137 [mitochondria] + 3.9739e-06 prot_P11177 [extracellular] → acetyl-CoA [mitochondria] + CO2 [mitochondria] + H+ [mitochondria] + NADH [mitochondria]. (No5), encoded by PDHB.
- acetaldehyde + H2O + NAD+ → pmet_HMR_8357 in the mitochondria. (arm), encoded by ALDH3A2 or ALDH2 or ALDH1B1 or ALDH9A1 or ALDH7A1.
- pmet_HMR_8357 [mitochondria] + 1.41e-05 prot_P51648 [extracellular] → acetate [mitochondria] + H+ [mitochondria] + NADH [mitochondria]. (No1), encoded by ALDH3A2.
- acetate + ATP + CoA → pmet_HMR_4099 in the mitochondria. (arm), encoded by ACSS3 or ACSS1.
- pmet_HMR_4099 [mitochondria] + 2.9551e-08 prot_Q9H6R3 [extracellular] → acetyl-CoA [mitochondria] + AMP [mitochondria] + PPi [mitochondria]. (No1), encoded by ACSS3.
- pmet_HMR_4099 [mitochondria] + 2.9551e-08 prot_Q9NUB1 [extracellular] → acetyl-CoA [mitochondria] + AMP [mitochondria] + PPi [mitochondria]. (No2), encoded by ACSS1.
- pmet_HMR_8357 [mitochondria] + 1.41e-05 prot_P05091 [extracellular] → acetate [mitochondria] + H+ [mitochondria] + NADH [mitochondria]. (No2), encoded by ALDH2.
- pmet_HMR_8357 [mitochondria] + 1.41e-05 prot_P30837 [extracellular] → acetate [mitochondria] + H+ [mitochondria] + NADH [mitochondria]. (No3), encoded by ALDH1B1.
- pmet_HMR_8357 [mitochondria] + 1.41e-05 prot_P49189 [extracellular] → acetate [mitochondria] + H+ [mitochondria] + NADH [mitochondria]. (No4), encoded by ALDH9A1.
- pmet_HMR_8357 [mitochondria] + 1.41e-05 prot_P49419 [extracellular] → acetate [mitochondria] + H+ [mitochondria] + NADH [mitochondria]. (No5), encoded by ALDH7A1.
- H2O [cytosol] + methylglyoxal [cytosol] + NADP+ [cytosol] + 0.00057249 prot_Q8N4Q0 [extracellular] → H+ [cytosol] + NADPH [cytosol] + pyruvate [cytosol]. (No1), encoded by PTGR3.
- H+ + NADH + pyruvate → pmet_HMR_4388 in the cytosol. (arm), encoded by LDHB or UEVLD.
- 1.0046e-06 prot_P07195 [extracellular] + pmet_HMR_4388 [cytosol] → L-lactate [cytosol] + NAD+ [cytosol]. (No1), encoded by LDHB.
- L-lactate + NAD+ → pmet_HMR_4388_REV in the cytosol. (reversible) (arm), encoded by LDHB or UEVLD.
- 4.6296e-06 prot_P07195 [extracellular] + pmet_HMR_4388_REV [cytosol] → H+ [cytosol] + NADH [cytosol] + pyruvate [cytosol]. (reversible) (No1), encoded by LDHB.
- 4.6296e-06 prot_Q8IX04 [extracellular] + pmet_HMR_4388_REV [cytosol] → H+ [cytosol] + NADH [cytosol] + pyruvate [cytosol]. (reversible) (No2), encoded by UEVLD.
- 1.0046e-06 prot_Q8IX04 [extracellular] + pmet_HMR_4388 [cytosol] → L-lactate [cytosol] + NAD+ [cytosol]. (No2), encoded by UEVLD.
- glucose-6-phosphate [endoplasmic reticulum] + H2O [endoplasmic reticulum] + 2.989e-06 prot_Q9BUM1 [extracellular] → glucose [endoplasmic reticulum] + Pi [endoplasmic reticulum]. (No1), encoded by G6PC3.
- lipoamide + pyruvate → pmet_HMR_6410 in the mitochondria. (arm), encoded by PDHA1 or PDHB.
- 3.9739e-06 prot_P08559 [extracellular] + pmet_HMR_6410 [mitochondria] → CO2 [mitochondria] + S-acetyldihydrolipoamide [mitochondria]. (No1), encoded by PDHA1.
- CoA [mitochondria] + S-acetyldihydrolipoamide [mitochondria] + 4.2955e-06 prot_P10515 [extracellular] → acetyl-CoA [mitochondria] + dihydrolipoamide [mitochondria]. (No1), encoded by DLAT.
- 3.9739e-06 prot_P11177 [extracellular] + pmet_HMR_6410 [mitochondria] → CO2 [mitochondria] + S-acetyldihydrolipoamide [mitochondria]. (No2), encoded by PDHB.
- ethanol [peroxisome] + H2O2 [peroxisome] + 1.2801e-09 prot_P04040 [extracellular] → acetaldehyde [peroxisome] + 2 H2O [peroxisome]. (No1), encoded by CAT.
- H+ + NADH + pyruvate → pmet_HMR_4281 in the peroxisome. (arm), encoded by LDHB or UEVLD.
- pmet_HMR_4281 [peroxisome] + 1.0046e-06 prot_P07195 [extracellular] → L-lactate [peroxisome] + NAD+ [peroxisome]. (No1), encoded by LDHB.
- L-lactate + NAD+ → pmet_HMR_4281_REV in the peroxisome. (reversible) (arm), encoded by LDHB or UEVLD.
- 4.6296e-06 prot_P07195 [extracellular] + pmet_HMR_4281_REV [peroxisome] → H+ [peroxisome] + NADH [peroxisome] + pyruvate [peroxisome]. (reversible) (No1), encoded by LDHB.
- 4.6296e-06 prot_Q8IX04 [extracellular] + pmet_HMR_4281_REV [peroxisome] → H+ [peroxisome] + NADH [peroxisome] + pyruvate [peroxisome]. (reversible) (No2), encoded by UEVLD.
- pmet_HMR_4281 [peroxisome] + 1.0046e-06 prot_Q8IX04 [extracellular] → L-lactate [peroxisome] + NAD+ [peroxisome]. (No2), encoded by UEVLD.
- ATP + fructose-6-phosphate → pmet_HMR_4379 in the cytosol. (arm), encoded by PFKP or PFKL or PFKM or CFAP410.
- pmet_HMR_4379 [cytosol] + 7.7809e-07 prot_Q01813 [extracellular] → ADP [cytosol] + fructose-1,6-bisphosphate [cytosol]. (No1), encoded by PFKP.
- fructose-1,6-bisphosphate → pmet_HMR_4375_REV in the cytosol. (reversible) (arm), encoded by ALDOC or ALDOA.
- 4.6529e-06 prot_P09972 [extracellular] + pmet_HMR_4375_REV [cytosol] → DHAP [cytosol] + GAP [cytosol]. (reversible) (No1), encoded by ALDOC.
- DHAP + erythrose-4-phosphate → pmet_HMR_4355 in the cytosol. (arm), encoded by ALDOC or ALDOA.
- pmet_HMR_4355 [cytosol] + 4.6529e-06 prot_P09972 [extracellular] → sedoheptulose-1,7-bisphosphate [cytosol]. (No1), encoded by ALDOC.
- pmet_HMR_4355 [cytosol] + 4.6529e-06 prot_P04075 [extracellular] → sedoheptulose-1,7-bisphosphate [cytosol]. (No2), encoded by ALDOA.
- DHAP + GAP → pmet_HMR_4375 in the cytosol. (arm), encoded by ALDOC or ALDOA.
- 4.6529e-06 prot_P09972 [extracellular] + pmet_HMR_4375 [cytosol] → fructose-1,6-bisphosphate [cytosol]. (No1), encoded by ALDOC.
- 4.6529e-06 prot_P04075 [extracellular] + pmet_HMR_4375 [cytosol] → fructose-1,6-bisphosphate [cytosol]. (No2), encoded by ALDOA.
- DHAP [cytosol] + 2.9064e-08 prot_P60174 [extracellular] → GAP [cytosol]. (No1), encoded by TPI1.
- GAP [cytosol] + NAD+ [cytosol] + Pi [cytosol] + 1.3959e-06 prot_P04406 [extracellular] → 1,3-bisphospho-D-glycerate [cytosol] + H+ [cytosol] + NADH [cytosol]. (reversible) (No1), encoded by GAPDH.
- 1,3-bisphospho-D-glycerate + ADP → pmet_HMR_4368 in the cytosol. (arm), encoded by PGK1 or MIA3.
- pmet_HMR_4368 [cytosol] + 1.055e-07 prot_P00558 [extracellular] → 3-phospho-D-glycerate [cytosol] + ATP [cytosol]. (No1), encoded by PGK1.
- 3-phospho-D-glycerate → pmet_HMR_4365_REV in the cytosol. (reversible) (arm), encoded by PGAM1 or BPGM or PGAM4.
- 5.2411e-07 prot_P18669 [extracellular] + pmet_HMR_4365_REV [cytosol] → 2-phospho-D-glycerate [cytosol]. (reversible) (No1), encoded by PGAM1.
- 2-phospho-D-glycerate → pmet_HMR_4363 in the cytosol. (arm), encoded by ENO1 or ENO3 or ENO2.
- pmet_HMR_4363 [cytosol] + 3.4008e-06 prot_P06733 [extracellular] → H2O [cytosol] + PEP [cytosol]. (No1), encoded by ENO1.
- ADP + PEP → pmet_HMR_4358 in the cytosol. (arm), encoded by PKM or TMEM54 or PKLR or HCN3.
- pmet_HMR_4358 [cytosol] + 5.8357e-06 prot_P14618 [extracellular] → ATP [cytosol] + pyruvate [cytosol]. (No1), encoded by PKM.
- pmet_HMR_4358 [cytosol] + 5.8357e-06 prot_Q969K7 [extracellular] → ATP [cytosol] + pyruvate [cytosol]. (No2), encoded by TMEM54.
- pmet_HMR_4358 [cytosol] + 5.8357e-06 prot_P30613 [extracellular] → ATP [cytosol] + pyruvate [cytosol]. (No3), encoded by PKLR.
- pmet_HMR_4358 [cytosol] + 5.8357e-06 prot_Q9P1Z3 [extracellular] → ATP [cytosol] + pyruvate [cytosol]. (No4), encoded by HCN3.
- H2O + PEP → pmet_HMR_4363_REV in the cytosol. (reversible) (arm), encoded by ENO1 or ENO3 or ENO2.
- 3.4008e-06 prot_P06733 [extracellular] + pmet_HMR_4363_REV [cytosol] → 2-phospho-D-glycerate [cytosol]. (reversible) (No1), encoded by ENO1.
- 2-phospho-D-glycerate → pmet_HMR_4365 in the cytosol. (arm), encoded by PGAM1 or BPGM or PGAM4.
- pmet_HMR_4365 [cytosol] + 0.075075 prot_P18669 [extracellular] → 3-phospho-D-glycerate [cytosol]. (No1), encoded by PGAM1.
- 3-phospho-D-glycerate + ATP → pmet_HMR_4368_REV in the cytosol. (reversible) (arm), encoded by PGK1 or MIA3.
- 3.3347e-07 prot_P00558 [extracellular] + pmet_HMR_4368_REV [cytosol] → 1,3-bisphospho-D-glycerate [cytosol] + ADP [cytosol]. (reversible) (No1), encoded by PGK1.
- 1,3-bisphospho-D-glycerate + H2O → pmet_HMR_4370 in the cytosol. (arm), encoded by ACYP1 or ACYP2.
- pmet_HMR_4370 [cytosol] + 1.9562e-07 prot_P07311 [extracellular] → 3-phospho-D-glycerate [cytosol] + Pi [cytosol]. (No1), encoded by ACYP1.
- pmet_HMR_4370 [cytosol] + 1.9562e-07 prot_P14621 [extracellular] → 3-phospho-D-glycerate [cytosol] + Pi [cytosol]. (No2), encoded by ACYP2.
- 1,3-bisphospho-D-glycerate → pmet_HMR_4371 in the cytosol. (arm), encoded by PGAM1 or BPGM or PGAM4.
- 0.075075 prot_P18669 [extracellular] + pmet_HMR_4371 [cytosol] → 2,3-bisphospho-D-glycerate [cytosol]. (No1), encoded by PGAM1.
- 2,3-bisphospho-D-glycerate [cytosol] + H2O [cytosol] + 0.075075 prot_P07738 [extracellular] → 3-phospho-D-glycerate [cytosol] + Pi [cytosol]. (No1), encoded by BPGM.
- 0.075075 prot_P07738 [extracellular] + pmet_HMR_4371 [cytosol] → 2,3-bisphospho-D-glycerate [cytosol]. (No2), encoded by BPGM.
- 0.075075 prot_Q8N0Y7 [extracellular] + pmet_HMR_4371 [cytosol] → 2,3-bisphospho-D-glycerate [cytosol]. (No3), encoded by PGAM4.
- 1,3-bisphospho-D-glycerate [cytosol] + H+ [cytosol] + NADH [cytosol] + 3.7742e-06 prot_P04406 [extracellular] → GAP [cytosol] + NAD+ [cytosol] + Pi [cytosol]. (No1), encoded by GAPDH.
- GAP [cytosol] + 2.9064e-08 prot_P60174 [extracellular] → DHAP [cytosol]. (reversible) (No1), encoded by TPI1.
- 3.3347e-07 prot_Q5JRA6 [extracellular] + pmet_HMR_4368_REV [cytosol] → 1,3-bisphospho-D-glycerate [cytosol] + ADP [cytosol]. (reversible) (No2), encoded by MIA3.
- pmet_HMR_4365 [cytosol] + 0.075075 prot_P07738 [extracellular] → 3-phospho-D-glycerate [cytosol]. (No2), encoded by BPGM.
- pmet_HMR_4365 [cytosol] + 0.075075 prot_Q8N0Y7 [extracellular] → 3-phospho-D-glycerate [cytosol]. (No3), encoded by PGAM4.
- 3.4008e-06 prot_P13929 [extracellular] + pmet_HMR_4363_REV [cytosol] → 2-phospho-D-glycerate [cytosol]. (reversible) (No2), encoded by ENO3.
- 3.4008e-06 prot_P09104 [extracellular] + pmet_HMR_4363_REV [cytosol] → 2-phospho-D-glycerate [cytosol]. (reversible) (No3), encoded by ENO2.
- pmet_HMR_4363 [cytosol] + 3.4008e-06 prot_P13929 [extracellular] → H2O [cytosol] + PEP [cytosol]. (No2), encoded by ENO3.
- pmet_HMR_4363 [cytosol] + 3.4008e-06 prot_P09104 [extracellular] → H2O [cytosol] + PEP [cytosol]. (No3), encoded by ENO2.
- 5.2411e-07 prot_P07738 [extracellular] + pmet_HMR_4365_REV [cytosol] → 2-phospho-D-glycerate [cytosol]. (reversible) (No2), encoded by BPGM.
- 5.2411e-07 prot_Q8N0Y7 [extracellular] + pmet_HMR_4365_REV [cytosol] → 2-phospho-D-glycerate [cytosol]. (reversible) (No3), encoded by PGAM4.
- pmet_HMR_4368 [cytosol] + 1.055e-07 prot_Q5JRA6 [extracellular] → 3-phospho-D-glycerate [cytosol] + ATP [cytosol]. (No2), encoded by MIA3.
- 4.6529e-06 prot_P04075 [extracellular] + pmet_HMR_4375_REV [cytosol] → DHAP [cytosol] + GAP [cytosol]. (reversible) (No2), encoded by ALDOA.
- pmet_HMR_4379 [cytosol] + 7.7809e-07 prot_P17858 [extracellular] → ADP [cytosol] + fructose-1,6-bisphosphate [cytosol]. (No2), encoded by PFKL.
- pmet_HMR_4379 [cytosol] + 7.7809e-07 prot_P08237 [extracellular] → ADP [cytosol] + fructose-1,6-bisphosphate [cytosol]. (No3), encoded by PFKM.
- pmet_HMR_4379 [cytosol] + 7.7809e-07 prot_O43822 [extracellular] → ADP [cytosol] + fructose-1,6-bisphosphate [cytosol]. (No4), encoded by CFAP410.
- fructose-6-phosphate + UTP → pmet_HMR_4301 in the cytosol. (arm), encoded by PFKP or PFKL or PFKM or CFAP410.
- 7.7809e-07 prot_Q01813 [extracellular] + pmet_HMR_4301 [cytosol] → fructose-1,6-bisphosphate [cytosol] + UDP [cytosol]. (No1), encoded by PFKP.
- 7.7809e-07 prot_P17858 [extracellular] + pmet_HMR_4301 [cytosol] → fructose-1,6-bisphosphate [cytosol] + UDP [cytosol]. (No2), encoded by PFKL.
- 7.7809e-07 prot_P08237 [extracellular] + pmet_HMR_4301 [cytosol] → fructose-1,6-bisphosphate [cytosol] + UDP [cytosol]. (No3), encoded by PFKM.
- 7.7809e-07 prot_O43822 [extracellular] + pmet_HMR_4301 [cytosol] → fructose-1,6-bisphosphate [cytosol] + UDP [cytosol]. (No4), encoded by CFAP410.
- fructose-6-phosphate [cytosol] + 8.3417e-08 prot_P06744 [extracellular] → glucose-6-phosphate [cytosol]. (No1), encoded by GPI.
- glucose-6-phosphate [cytosol] + 8.3417e-08 prot_P06744 [extracellular] → fructose-6-phosphate [cytosol]. (reversible) (No1), encoded by GPI.
- fructose-6-phosphate [cytosol] + 8.3417e-08 prot_P06744 [extracellular] → beta-D-glucose-6-phosphate [cytosol]. (reversible) (No1), encoded by GPI.
- beta-D-glucose-6-phosphate [cytosol] + 8.3417e-08 prot_P06744 [extracellular] → glucose-6-phosphate [cytosol]. (No1), encoded by GPI.
- glucose-6-phosphate → pmet_HMR_4396_REV in the cytosol. (reversible) (arm), encoded by PGM1 or PGM2.
- 1.6751e-07 prot_P36871 [extracellular] + pmet_HMR_4396_REV [cytosol] → glucose-1-phosphate [cytosol]. (reversible) (No1), encoded by PGM1.
- glucose-1-phosphate → pmet_HMR_4396 in the cytosol. (arm), encoded by PGM1 or PGM2.
- pmet_HMR_4396 [cytosol] + 1.6751e-07 prot_P36871 [extracellular] → glucose-6-phosphate [cytosol]. (No1), encoded by PGM1.
- glucose-6-phosphate [cytosol] + 8.3417e-08 prot_P06744 [extracellular] → beta-D-glucose-6-phosphate [cytosol]. (reversible) (No1), encoded by GPI.
- beta-D-glucose-6-phosphate [cytosol] + 8.3417e-08 prot_P06744 [extracellular] → fructose-6-phosphate [cytosol]. (No1), encoded by GPI.
- pmet_HMR_4396 [cytosol] + 1.6751e-07 prot_Q96G03 [extracellular] → glucose-6-phosphate [cytosol]. (No2), encoded by PGM2.
- 1.6751e-07 prot_Q96G03 [extracellular] + pmet_HMR_4396_REV [cytosol] → glucose-1-phosphate [cytosol]. (reversible) (No2), encoded by PGM2.
- ATP + glucose → pmet_HMR_4394 in the cytosol. (arm), encoded by HKDC1 or ADPGK or HK2.
- pmet_HMR_4394 [cytosol] + 4.4587e-06 prot_Q2TB90 [extracellular] → ADP [cytosol] + glucose-6-phosphate [cytosol]. (No1), encoded by HKDC1.
- pmet_HMR_4394 [cytosol] + 2.3946e-06 prot_Q9BRR6 [extracellular] → ADP [cytosol] + glucose-6-phosphate [cytosol]. (No2), encoded by ADPGK.
- pmet_HMR_4394 [cytosol] + 4.4587e-06 prot_P52789 [extracellular] → ADP [cytosol] + glucose-6-phosphate [cytosol]. (No3), encoded by HK2.
- beta-D-glucose [cytosol] + 2.3148e-08 prot_Q96C23 [extracellular] → glucose [cytosol]. (No1), encoded by GALM.
- glucose [cytosol] + 2.3148e-08 prot_Q96C23 [extracellular] → beta-D-glucose [cytosol]. (reversible) (No1), encoded by GALM.
- ATP + beta-D-glucose → pmet_HMR_7746 in the cytosol. (arm), encoded by HKDC1 or HK2.
- 4.4587e-06 prot_Q2TB90 [extracellular] + pmet_HMR_7746 [cytosol] → ADP [cytosol] + beta-D-glucose-6-phosphate [cytosol]. (No1), encoded by HKDC1.
- 4.4587e-06 prot_P52789 [extracellular] + pmet_HMR_7746 [cytosol] → ADP [cytosol] + beta-D-glucose-6-phosphate [cytosol]. (No2), encoded by HK2.
- ADP [cytosol] + beta-D-glucose [cytosol] + 2.3946e-06 prot_Q9BRR6 [extracellular] → AMP [cytosol] + beta-D-glucose-6-phosphate [cytosol]. (No1), encoded by ADPGK.